Pathway: Bacterial secretion system - Leptospirillum ferriphilum YSK
KEGG pathway lfp03070
Organism: Leptospirillum ferriphilum YSK (Prokaryotes > Bacteria > Nitrospirota > Leptospirillum)
Genes are placed on KEGG's reference pathway by orthology. The organism may not use every step.
Class: Environmental Information Processing > Membrane transport

Gram-negative bacteria secrete a wide range of proteins whose functions include biogenesis of organelles, such as pilli and flagella, nutrient acquisition, virulence, and efflux of drugs and other toxins. Six distinct secretion systems have been shown to mediate protein export through the inner and outer membranes of Gram-negative bacteria. These pathways are highly conserved throughout the Gram-negative bacterial species. In Gram-positive bacteria, secreted proteins are commonly translocated across the single membrane by the Sec pathway or the two-arginine (Tat) pathway.

Genes:
  Y981_01945: hypothetical protein [K12340]
  Y981_05225: transporter [K12340]
  Y981_05715: transporter [K12340]
  Y981_06405: transporter [K12340]
  Y981_07725: transporter [K12340]
  Y981_07745: transporter [K12340]
  Y981_12370: transporter [K12340]
  Y981_04275: general secretion pathway protein GspD [K02453]
  Y981_04280: general secretion pathway protein GspC [K02452]
  Y981_04265: general secretion pathway protein GspF [K02455]
  Y981_04260: general secretion pathway protein GspG [K02456]
  Y981_06745: hypothetical protein [K02457]
  Y981_06740: general secretion pathway protein GspI [K02458]
  Y981_06735: general secretion pathway protein GspJ [K02459]
  Y981_04240: general secretion pathway protein GspK [K02460]
  Y981_04245: hypothetical protein [K02462]
  Y981_04270: general secretion pathway protein GspE [K02454; EC 7.4.2.8]
  Y981_05660: preprotein translocase subunit SecD [K03072]
  Y981_05665: preprotein translocase subunit SecF [K03074]
  Y981_08025: preprotein translocase subunit SecE [K03073]
  Y981_00460: preprotein translocase subunit SecG [K03075]
  Y981_07875: preprotein translocase subunit SecY [K03076]
  Y981_05655: preprotein translocase subunit YajC [K03210]
  Y981_12850: membrane protein [K03217]
  Y981_04075: preprotein translocase subunit SecA [K03070; EC 7.4.2.8]
  Y981_04750: cell division protein FtsY [K03110]
  Y981_05025: signal recognition particle [K03106; EC 3.6.5.4]
  Y981_09210: preprotein translocase subunit TatA [K03116]
  Y981_11005: hypothetical protein [K03117]
  Y981_11000: preprotein translocase subunit TatA [K03118]
